filtered-Reactions.tbl (DriesClose/Validation-PaRMMoSaHN): anaerobic energy metabolism (invertebrates, cytosol)
Organism: an organism or community that the file does not name
16 reactions and 8 genes.

1. ATP:pyruvate 2-O-phosphotransferase, EC 2.7.1.40
   H+ + ADP + Phosphoenolpyruvate => Pyruvate + ATP  (cytosol)
   Genes: EGBHEG_06850 or EGBHEG_25260

2. L-Aspartate:2-oxoglutarate aminotransferase, EC 2.6.1.1
   2-Oxoglutarate + L-Aspartate <=> L-Glutamate + Oxaloacetate  (cytosol)
   Genes: EGBHEG_00200 or EGBHEG_09735 or EGBHEG_10665

3. L-Phenylalanine:2-oxoglutarate aminotransferase, EC 2.6.1.1, 2.6.1.57, 2.6.1.27
   2-Oxoglutarate + L-Phenylalanine <=> L-Glutamate + Phenylpyruvate  (cytosol)
   Genes: EGBHEG_00200 or EGBHEG_09735 or EGBHEG_10665

4. L-Tyrosine:2-oxoglutarate aminotransferase, EC 2.6.1.1
   2-Oxoglutarate + L-Tyrosine <=> L-Glutamate + p-hydroxyphenylpyruvate  (cytosol)
   Genes: EGBHEG_00200 or EGBHEG_09735 or EGBHEG_10665

5. L-Cysteine:2-oxoglutarate aminotransferase, EC 2.6.1.1
   2-Oxoglutarate + L-Cysteine <=> L-Glutamate + Mercaptopyruvate  (cytosol)
   Genes: EGBHEG_00200 or EGBHEG_09735 or EGBHEG_10665

6. L-Cysteate:2-oxoglutarate aminotransferase, EC 2.6.1.1
   2-Oxoglutarate + L-Cysteate <=> L-Glutamate + 3-Sulfopyruvate  (cytosol)
   Genes: EGBHEG_00200 or EGBHEG_09735 or EGBHEG_10665

7. 3-Sulfino-L-alanine:2-oxoglutarate aminotransferase, EC 2.6.1.1
   2-Oxoglutarate + 3-Sulfinoalanine <=> L-Glutamate + 3-Sulfinopyruvate  (cytosol)
   Genes: EGBHEG_00200 or EGBHEG_09735 or EGBHEG_10665

8. L-erythro-4-Hydroxyglutamate:2-oxoglutarate aminotransferase, EC 2.6.1.1
   2-Oxoglutarate + (2S,4R)-2-amino-4-hydroxypentanedioate <=> L-Glutamate + (2R)-2-hydroxy-4-oxopentanedioate  (cytosol)
   Genes: EGBHEG_00200 or EGBHEG_09735 or EGBHEG_10665

9. alanine racemase, EC 5.1.1.10, 5.1.1.1
   L-Alanine <=> D-Alanine  (cytosol)
   Genes: EGBHEG_02790 or EGBHEG_05020 or EGBHEG_10845

10. GTP:pyruvate 2-O-phosphotransferase, EC 2.7.1.40
   H+ + Phosphoenolpyruvate + GDP => Pyruvate + GTP  (cytosol)
   Genes: EGBHEG_06850 or EGBHEG_25260

11. CTP:pyruvate 2-O-phosphotransferase, EC 2.7.1.40
   H+ + Phosphoenolpyruvate + CDP => Pyruvate + CTP  (cytosol)
   Genes: EGBHEG_06850 or EGBHEG_25260

12. UTP:pyruvate 2-O-phosphotransferase, EC 2.7.1.40
   H+ + UDP + Phosphoenolpyruvate => Pyruvate + UTP  (cytosol)
   Genes: EGBHEG_06850 or EGBHEG_25260

13. ITP:pyruvate 2-O-phosphotransferase, EC 2.7.1.40
   H+ + Phosphoenolpyruvate + IDP => Pyruvate + ITP  (cytosol)
   Genes: EGBHEG_06850 or EGBHEG_25260

14. dATP:pyruvate 2-O-phosphotransferase, EC 2.7.1.40
   H+ + Phosphoenolpyruvate + dADP => Pyruvate + dATP  (cytosol)
   Genes: EGBHEG_06850 or EGBHEG_25260

15. dGTP:pyruvate 2-O-phosphotransferase, EC 2.7.1.40
   H+ + Phosphoenolpyruvate + dGDP => Pyruvate + dGTP  (cytosol)
   Genes: EGBHEG_06850 or EGBHEG_25260

16. NTP:pyruvate O2-phosphotransferase, EC 2.7.1.40
   H+ + Phosphoenolpyruvate + NDP => Pyruvate + NTP  (cytosol)
   Genes: EGBHEG_06850 or EGBHEG_25260